# Mycolic acid biosynthesis - Myxococcus sp. SDU36
KEGG pathway myk00074
Organism: Myxococcus sp. SDU36 (Prokaryotes > Bacteria > Myxococcota > Myxococcus)
The steps and any description are KEGG's general ones. This genome's genes are matched to them by orthology.
Only part of this genome's gene assignments is listed here.
Class: Metabolism > Lipid metabolism

Reactions:
* Long-chain trans-2-enoyl-[acyl-carrier protein] => Long-chain acyl-[acyl-carrier protein]. Long-chain acyl-[acyl-carrier protein] + NAD+ <=> Long-chain trans-2-enoyl-[acyl-carrier protein] + NADH + H+ (R13261, EC 1.3.1.118). Catalysed by meromycolic acid enoyl-[acyl-carrier protein] reductase: fabI (KGD87_19350).
* Very-long-chain trans-2-enoyl-[acyl-carrier protein] => Very-long-chain acyl-[acyl-carrier protein]. Very-long-chain acyl-[acyl-carrier protein] + NAD+ <=> Very-long-chain trans-2-enoyl-[acyl-carrier protein] + NADH + H+ (R13265, EC 1.3.1.118). Catalysed by meromycolic acid enoyl-[acyl-carrier protein] reductase: fabI.
* Ultra-long-chain mono-unsaturated trans-2-enoyl-[acyl-carrier protein] => Ultra-long-chain mono-unsaturated acyl-[acyl-carrier protein]. Ultra-long-chain mono-unsaturated acyl-[acyl-carrier protein] + NAD+ <=> Ultra-long-chain mono-unsaturated trans-2-enoyl-[acyl-carrier protein] + NADH + H+ (R13269, EC 1.3.1.118). Catalysed by meromycolic acid enoyl-[acyl-carrier protein] reductase: fabI.
* Ultra-long-chain di-unsaturated trans-2-enoyl-[acyl-carrier protein] => Ultra-long-chain di-unsaturated acyl-[acyl-carrier protein]. Ultra-long-chain di-unsaturated acyl-[acyl-carrier protein] + NAD+ <=> Ultra-long-chain di-unsaturated trans-2-enoyl-[acyl-carrier protein] + NADH + H+ (R13273, EC 1.3.1.118). Catalysed by meromycolic acid enoyl-[acyl-carrier protein] reductase: fabI.
